A KEGG organism pathway
Organism: Curtobacterium sp. C1 (Prokaryotes > Bacteria > Actinomycetota > Curtobacterium)
Projected from a reference pathway through KEGG orthologs, so not all of it need apply to this organism.
Only part of this genome's gene assignments is listed here.

[Reaction sequence 1]
1. Pyruvate + Thiamin diphosphate => 2-(alpha-Hydroxyethyl)thiamine diphosphate. Pyruvate + Thiamin diphosphate <=> 2-(alpha-Hydroxyethyl)thiamine diphosphate + CO2 (R00014, EC 1.2.4.1). Catalysed by pyruvate dehydrogenase E1 component: aceE (LQK89_07030).
2. 2-(alpha-Hydroxyethyl)thiamine diphosphate + Enzyme N6-(lipoyl)lysine <=> [Dihydrolipoyllysine-residue acetyltransferase] S-acetyldihydrolipoyllysine + Thiamin diphosphate (R03270, EC 1.2.4.1). Catalysed by pyruvate dehydrogenase E1 component: aceE.
3. [Dihydrolipoyllysine-residue acetyltransferase] S-acetyldihydrolipoyllysine => Acetyl-CoA + Enzyme N6-(dihydrolipoyl)lysine. Acetyl-CoA + Enzyme N6-(dihydrolipoyl)lysine <=> CoA + [Dihydrolipoyllysine-residue acetyltransferase] S-acetyldihydrolipoyllysine (R02569, EC 2.3.1.12). Catalysed by pyruvate dehydrogenase E2 component (dihydrolipoyllysine-residue acetyltransferase): sucB (LQK89_07440).
Alternative to steps 1-3: Pyruvate => Acetyl-CoA. Pyruvate + CoA + NAD+ <=> Acetyl-CoA + CO2 + NADH + H+ (R00209, EC 1.2.1.104). Catalysed by pyruvate dehydrogenase E1 component: aceE; dihydrolipoyl dehydrogenase: lpdA (LQK89_07445); pyruvate dehydrogenase E2 component (dihydrolipoyllysine-residue acetyltransferase): sucB.
4. Enzyme N6-(dihydrolipoyl)lysine <=> Enzyme N6-(lipoyl)lysine. Enzyme N6-(dihydrolipoyl)lysine + NAD+ <=> Enzyme N6-(lipoyl)lysine + NADH + H+ (R07618, EC 1.8.1.4). Catalysed by dihydrolipoyl dehydrogenase: lpdA.

[Reaction sequence 2]
1. Octanoyl-[acp] => [Lipoyl-carrier protein E2]-N6-octanoyl-L-lysine. Octanoyl-[acp] + Lipoyl-carrier protein E2 <=> [Lipoyl-carrier protein E2]-N6-octanoyl-L-lysine + Acyl-carrier protein (R12427, EC 2.3.1.181). Catalysed by lipoyl(octanoyl) transferase: lipB (LQK89_10085).
2. [Lipoyl-carrier protein E2]-N6-octanoyl-L-lysine => Enzyme N6-(dihydrolipoyl)lysine. [Lipoyl-carrier protein E2]-N6-octanoyl-L-lysine + [Fe-S] cluster scaffold protein carrying a [4Fe-4S]2+ cluster + 2 S-Adenosyl-L-methionine + 2 Reduced [2Fe-2S] ferredoxin + 8 H+ <=> Enzyme N6-(dihydrolipoyl)lysine + [Fe-S] cluster scaffold protein + 2 Hydrogen sulfide + 4 Fe2+ + 2 L-Methionine + 2 5'-Deoxyadenosine + 2 Oxidized [2Fe-2S] ferredoxin (R12423, EC 2.8.1.8). Catalysed by lipoyl synthase: lipA (LQK89_10090).
3. From the substrate of step 1: Octanoyl-[acp] => [Glycine cleavage system H]-N6-octanoyl-L-lysine. Octanoyl-[acp] + Glycine cleavage system H <=> [Glycine cleavage system H]-N6-octanoyl-L-lysine + Acyl-carrier protein (R12428, EC 2.3.1.181). Catalysed by lipoyl(octanoyl) transferase: lipB.
4. [Glycine cleavage system H]-N6-octanoyl-L-lysine => Dihydrolipoylprotein. [Glycine cleavage system H]-N6-octanoyl-L-lysine + [Fe-S] cluster scaffold protein carrying a [4Fe-4S]2+ cluster + 2 S-Adenosyl-L-methionine + 2 Reduced [2Fe-2S] ferredoxin + 8 H+ <=> Dihydrolipoylprotein + [Fe-S] cluster scaffold protein + 2 Hydrogen sulfide + 4 Fe2+ + 2 L-Methionine + 2 5'-Deoxyadenosine + 2 Oxidized [2Fe-2S] ferredoxin (R12424, EC 2.8.1.8). Catalysed by lipoyl synthase: lipA.

[Reaction sequence 3]
1. Glycine + Lipoylprotein <=> [Protein]-S8-aminomethyldihydrolipoyllysine + CO2 (R03425, EC 1.4.4.2). Catalysed by glycine cleavage system P protein (glycine dehydrogenase): gcvP (LQK89_04305).
2. [Protein]-S8-aminomethyldihydrolipoyllysine + Tetrahydrofolate <=> Dihydrolipoylprotein + 5,10-Methylenetetrahydrofolate + Ammonia (R04125, EC 2.1.2.10). Catalysed by glycine cleavage system T protein (aminomethyltransferase): gcvT (LQK89_04295).
3. Dihydrolipoylprotein <=> Lipoylprotein. Dihydrolipoylprotein + NAD+ <=> Lipoylprotein + NADH + H+ (R03815, EC 1.8.1.4). Catalysed by dihydrolipoyl dehydrogenase: lpdA.
4. From the substrate of step 2: Glycine + Tetrahydrofolate => Ammonia + 5,10-Methylenetetrahydrofolate. Glycine + Tetrahydrofolate + NAD+ <=> 5,10-Methylenetetrahydrofolate + Ammonia + CO2 + NADH + H+ (R01221, EC 1.4.1.27). Catalysed by glycine cleavage system P protein (glycine dehydrogenase): gcvP; dihydrolipoyl dehydrogenase: lpdA; glycine cleavage system T protein (aminomethyltransferase): gcvT; glycine cleavage system H protein: gcvH (LQK89_04300).

[Further reactions]
Links Enzyme N6-(dihydrolipoyl)lysine + 2-Methylpropanoyl-CoA and [Dihydrolipoyllysine-residue (2-methylpropanoyl)transferase] S-(2-methylpropanoyl)dihydrolipoyllysine. 2-Methylpropanoyl-CoA + Enzyme N6-(dihydrolipoyl)lysine <=> CoA + [Dihydrolipoyllysine-residue (2-methylpropanoyl)transferase] S-(2-methylpropanoyl)dihydrolipoyllysine (R02662, EC 2.3.1.168). Catalysed by 2-oxoisovalerate dehydrogenase E2 component (dihydrolipoyl transacylase): LQK89_01535.
Links Enzyme N6-(dihydrolipoyl)lysine + (S)-2-Methylbutanoyl-CoA and [Dihydrolipoyllysine-residue (2-methylpropanoyl)transferase] S-(2-methylbutanoyl)dihydrolipoyllysine. (S)-2-Methylbutanoyl-CoA + Enzyme N6-(dihydrolipoyl)lysine <=> CoA + [Dihydrolipoyllysine-residue (2-methylpropanoyl)transferase] S-(2-methylbutanoyl)dihydrolipoyllysine (R03174, EC 2.3.1.168). Catalysed by 2-oxoisovalerate dehydrogenase E2 component (dihydrolipoyl transacylase): LQK89_01535.
Links Enzyme N6-(dihydrolipoyl)lysine + 3-Methylbutanoyl-CoA and [Dihydrolipoyllysine-residue (2-methylpropanoyl)transferase] S-(3-methylbutanoyl)dihydrolipoyllysine. 3-Methylbutanoyl-CoA + Enzyme N6-(dihydrolipoyl)lysine <=> CoA + [Dihydrolipoyllysine-residue (2-methylpropanoyl)transferase] S-(3-methylbutanoyl)dihydrolipoyllysine (R04097, EC 2.3.1.168). Catalysed by 2-oxoisovalerate dehydrogenase E2 component (dihydrolipoyl transacylase): LQK89_01535.
2-Oxoglutarate + Thiamin diphosphate => 3-Carboxy-1-hydroxypropyl-ThPP. 2-Oxoglutarate + Thiamin diphosphate <=> 3-Carboxy-1-hydroxypropyl-ThPP + CO2 (R00621, EC 1.2.4.2). Catalysed by multifunctional 2-oxoglutarate metabolism enzyme: LQK89_09805.
3-Carboxy-1-hydroxypropyl-ThPP + Enzyme N6-(lipoyl)lysine <=> [Dihydrolipoyllysine-residue succinyltransferase] S-succinyldihydrolipoyllysine + Thiamin diphosphate (R03316, EC 1.2.4.2). Catalysed by multifunctional 2-oxoglutarate metabolism enzyme: LQK89_09805.
[Dihydrolipoyllysine-residue succinyltransferase] S-succinyldihydrolipoyllysine => Succinyl-CoA + Enzyme N6-(dihydrolipoyl)lysine. Succinyl-CoA + Enzyme N6-(dihydrolipoyl)lysine <=> CoA + [Dihydrolipoyllysine-residue succinyltransferase] S-succinyldihydrolipoyllysine (R02570, EC 2.3.1.61). Catalysed by multifunctional 2-oxoglutarate metabolism enzyme: LQK89_09805.

Name of this pathway: Lipoic acid metabolism - Curtobacterium sp. C1
KEGG pathway curz00785
Class: Metabolism > Metabolism of cofactors and vitamins

[Modules complete in this genome]
Glycine cleavage system (M00621)
Pyruvate oxidation, pyruvate => acetyl-CoA (M00307)
Lipoic acid biosynthesis, plants and bacteria, octanoyl-ACP => dihydrolipoyl-E2/H (M00881)
